Inositol phosphate metabolism in Vibrio nigripulchritudo
Subsystem of KBase model GCF_000801275.2, a genome-scale metabolic model of Vibrio nigripulchritudo. It holds 6 reactions and 7 genes.
The model file names no subsystems; reactions are grouped by the subsystem or pathway that their identifiers have in BiGG, VMH, KEGG or MetaCyc, so a group may be only a fragment of its pathway.

reaction | equation | compartment | EC | gene rule | PMID
1D-myo-Inositol 1-phosphate phosphohydrolase | H2O + Inositol 1-phosphate => Phosphate + L-Inositol | cytosol | 3.1.3.25 | VIBNI_RS13260 | -
myo-Inositol-1-phosphate synthase | Inositol 1-phosphate <=> D-glucose-6-phosphate | cytosol | - | VIBNI_RS16525 | -
1D-myo-Inositol 4-phosphate phosphohydrolase | H2O + Inositol 4-phosphate => Phosphate + L-Inositol | cytosol | 3.1.3.25 | VIBNI_RS13260 | -
2,4,6/3,5-Pentahydroxycyclohexanone hydro-lyase | 2-Inosose => H2O + DKDI | cytosol | 4.2.1.44 | VIBNI_RS10195 and VIBNI_RS21120 | -
3D-(3,5/4)-Trihydroxycyclohexane-1,2-dione acylhydrolase (decyclizing) | H2O + DKDI => H+ + 5-Deoxy glucuronic acid | cytosol | 3.7.1.-, 3.7.1.22 | VIBNI_RS10200 | -
5-Deoxy-glucuranate isomerase | 5-Deoxy glucuronic acid <=> DKH | cytosol | 5.3.1.- | VIBNI_RS10280 and VIBNI_RS10215 | -

Genes: VIBNI_RS13260, VIBNI_RS16525, VIBNI_RS10280, VIBNI_RS10215, VIBNI_RS10195, VIBNI_RS21120, VIBNI_RS10200